Pyrimidine catabolism in an organism or community that the file does not name
Subsystem of SRR9274778.asm1 (Gibbons-Lab/2021_microbiome_course_data), a genome-scale metabolic model of an organism or community that the file does not name. It holds 5 reactions and 5 genes.
The model file names no subsystems; reactions are grouped by the subsystem or pathway that their identifiers have in BiGG, VMH, KEGG or MetaCyc, so a group may be only a fragment of its pathway.

- 5,6-dihydrouracil + H2O → N-Carbamoyl-beta-alanine + H+ in the cytosol. Dihydropyrimidinase (5,6-dihydrouracil) (EC 3.5.2.2), encoded by k141_114_45 or k141_79_72.
- 5,6-Dihydrothymine + H2O → 3-Ureidoisobutyrate + H+ in the cytosol. Dihydropyrimidinase (dihydrothymine) (EC 3.5.2.2), encoded by k141_114_45.
- 3-Ureidoisobutyrate + H2O + 2 H+ → D-3-Amino-isobutanoate + CO2 + Ammonium in the cytosol. Beta-ureidopropionase (D-3-amino-isobutanoate forming), encoded by k141_157_20.
- 5,6-dihydrouracil + NADP+ ⇌ H+ + NADPH + Uracil in the cytosol. Dihydrouracil dehydrogenase (NADP) (EC 1.3.1.2), encoded by k141_27_78 or (k141_24_5 and k141_27_78).
- 5,6-Dihydrothymine + NADP+ ⇌ H+ + NADPH + Thymine in the cytosol. Dihydrothymin dehydrogenase (NADP) (EC 1.3.1.2), encoded by k141_27_78 or (k141_24_5 and k141_27_78).